Fatty acid degradation - Sulfitobacter sp. CB2047
KEGG pathway sulb00071
Organism: Sulfitobacter sp. CB2047 (Prokaryotes > Bacteria > Alphaproteobacteria > Sulfitobacter)
The steps and any description are KEGG's general ones. This genome's genes are matched to them by orthology.
Only part of this genome's gene assignments is listed here.
Class: Metabolism > Lipid metabolism

[beta-Oxidation (module M00087, complete in this genome)]
1) Palmitoyl-CoA => trans-Hexadec-2-enoyl-CoA. Palmitoyl-CoA + FAD <=> trans-Hexadec-2-enoyl-CoA + FADH2 (R01279, EC 1.3.8.7). Catalysed by acyl-CoA dehydrogenase: IV89_000236.
2) trans-Hexadec-2-enoyl-CoA <=> (S)-3-Hydroxyhexadecanoyl-CoA. (S)-3-Hydroxyhexadecanoyl-CoA <=> trans-Hexadec-2-enoyl-CoA + H2O (R04738, EC 4.2.1.17). Catalysed by 3-hydroxyacyl-CoA dehydrogenase / enoyl-CoA hydratase / 3-hydroxybutyryl-CoA epimerase: IV89_001082.
3) (S)-3-Hydroxyhexadecanoyl-CoA <=> 3-Oxopalmitoyl-CoA. (S)-3-Hydroxyhexadecanoyl-CoA + NAD+ <=> 3-Oxopalmitoyl-CoA + NADH + H+ (R04737, EC 1.1.1.35). Catalysed by 3-hydroxyacyl-CoA dehydrogenase / enoyl-CoA hydratase / 3-hydroxybutyryl-CoA epimerase: IV89_001082.
4) 3-Oxopalmitoyl-CoA <=> Tetradecanoyl-CoA + Acetyl-CoA. Reaction R03991.
5) Tetradecanoyl-CoA => trans-Tetradec-2-enoyl-CoA. Tetradecanoyl-CoA + FAD <=> trans-Tetradec-2-enoyl-CoA + FADH2 (R03990, EC 1.3.8.7). Catalysed by acyl-CoA dehydrogenase: IV89_000236.
6) trans-Tetradec-2-enoyl-CoA <=> (S)-3-Hydroxytetradecanoyl-CoA. (S)-3-Hydroxytetradecanoyl-CoA <=> trans-Tetradec-2-enoyl-CoA + H2O (R04740, EC 4.2.1.17). Catalysed by 3-hydroxyacyl-CoA dehydrogenase / enoyl-CoA hydratase / 3-hydroxybutyryl-CoA epimerase: IV89_001082.
7) (S)-3-Hydroxytetradecanoyl-CoA <=> 3-Oxotetradecanoyl-CoA. (S)-3-Hydroxytetradecanoyl-CoA + NAD+ <=> 3-Oxotetradecanoyl-CoA + NADH (R04739, EC 1.1.1.35). Catalysed by 3-hydroxyacyl-CoA dehydrogenase / enoyl-CoA hydratase / 3-hydroxybutyryl-CoA epimerase: IV89_001082.
8) 3-Oxotetradecanoyl-CoA <=> Lauroyl-CoA + Acetyl-CoA. Reaction R03858.
9) Lauroyl-CoA => 2-trans-Dodecenoyl-CoA. Lauroyl-CoA + FAD <=> 2-trans-Dodecenoyl-CoA + FADH2 (R03857, EC 1.3.8.7). Catalysed by acyl-CoA dehydrogenase: IV89_000236.
10) 2-trans-Dodecenoyl-CoA <=> (S)-3-Hydroxydodecanoyl-CoA. (S)-3-Hydroxydodecanoyl-CoA <=> 2-trans-Dodecenoyl-CoA + H2O (R04170, EC 4.2.1.17). Catalysed by 3-hydroxyacyl-CoA dehydrogenase / enoyl-CoA hydratase / 3-hydroxybutyryl-CoA epimerase: IV89_001082.
11) (S)-3-Hydroxydodecanoyl-CoA <=> 3-Oxododecanoyl-CoA. (S)-3-Hydroxydodecanoyl-CoA + NAD+ <=> 3-Oxododecanoyl-CoA + NADH + H+ (R04741, EC 1.1.1.35). Catalysed by 3-hydroxyacyl-CoA dehydrogenase / enoyl-CoA hydratase / 3-hydroxybutyryl-CoA epimerase: IV89_001082.
12) 3-Oxododecanoyl-CoA <=> Decanoyl-CoA + Acetyl-CoA. Reaction R04742.
13) Decanoyl-CoA => trans-Dec-2-enoyl-CoA. Decanoyl-CoA + FAD <=> trans-Dec-2-enoyl-CoA + FADH2 (R04754, EC 1.3.8.7). Catalysed by acyl-CoA dehydrogenase: IV89_000236.
14) trans-Dec-2-enoyl-CoA <=> (S)-Hydroxydecanoyl-CoA. (S)-Hydroxydecanoyl-CoA <=> trans-Dec-2-enoyl-CoA + H2O (R04744, EC 4.2.1.17). Catalysed by 3-hydroxyacyl-CoA dehydrogenase / enoyl-CoA hydratase / 3-hydroxybutyryl-CoA epimerase: IV89_001082.
15) (S)-Hydroxydecanoyl-CoA <=> 3-Oxodecanoyl-CoA. Reaction R04743.
16) 3-Oxodecanoyl-CoA <=> Octanoyl-CoA + Acetyl-CoA. Reaction R03778.
17) Octanoyl-CoA => trans-Oct-2-enoyl-CoA. Octanoyl-CoA + FAD <=> trans-Oct-2-enoyl-CoA + FADH2 (R03777, EC 1.3.8.7). Catalysed by acyl-CoA dehydrogenase: IV89_000236.
18) trans-Oct-2-enoyl-CoA <=> (S)-3-Hydroxyoctanoyl-CoA. (S)-3-Hydroxyoctanoyl-CoA <=> trans-Oct-2-enoyl-CoA + H2O (R04746, EC 4.2.1.17). Catalysed by 3-hydroxyacyl-CoA dehydrogenase / enoyl-CoA hydratase / 3-hydroxybutyryl-CoA epimerase: IV89_001082.
19) (S)-3-Hydroxyoctanoyl-CoA <=> 3-Oxooctanoyl-CoA. (S)-3-Hydroxyoctanoyl-CoA + NAD+ <=> 3-Oxooctanoyl-CoA + NADH + H+ (R04745, EC 1.1.1.35). Catalysed by 3-hydroxyacyl-CoA dehydrogenase / enoyl-CoA hydratase / 3-hydroxybutyryl-CoA epimerase: IV89_001082.
20) 3-Oxooctanoyl-CoA <=> Hexanoyl-CoA + Acetyl-CoA. Reaction R04747.
21) Hexanoyl-CoA => trans-Hex-2-enoyl-CoA. Hexanoyl-CoA + FAD <=> trans-Hex-2-enoyl-CoA + FADH2 (R04751, EC 1.3.8.7). Catalysed by acyl-CoA dehydrogenase: IV89_000236.
22) trans-Hex-2-enoyl-CoA <=> (S)-Hydroxyhexanoyl-CoA. (S)-Hydroxyhexanoyl-CoA <=> trans-Hex-2-enoyl-CoA + H2O (R04749, EC 4.2.1.17). Catalysed by 3-hydroxyacyl-CoA dehydrogenase / enoyl-CoA hydratase / 3-hydroxybutyryl-CoA epimerase: IV89_001082.
23) (S)-Hydroxyhexanoyl-CoA <=> 3-Oxohexanoyl-CoA. (S)-Hydroxyhexanoyl-CoA + NAD+ <=> 3-Oxohexanoyl-CoA + NADH + H+ (R04748, EC 1.1.1.35). Catalysed by 3-hydroxyacyl-CoA dehydrogenase / enoyl-CoA hydratase / 3-hydroxybutyryl-CoA epimerase: IV89_001082.
24) 3-Oxohexanoyl-CoA <=> Butanoyl-CoA + Acetyl-CoA. Reaction R01177.
25) Butanoyl-CoA => Crotonoyl-CoA. Butanoyl-CoA + FAD <=> FADH2 + Crotonoyl-CoA (R01175, EC 1.3.8.7). Catalysed by acyl-CoA dehydrogenase: IV89_000236.
26) Crotonoyl-CoA <=> (S)-3-Hydroxybutanoyl-CoA. (S)-3-Hydroxybutanoyl-CoA <=> Crotonoyl-CoA + H2O (R03026, EC 4.2.1.17). Catalysed by 3-hydroxyacyl-CoA dehydrogenase / enoyl-CoA hydratase / 3-hydroxybutyryl-CoA epimerase: IV89_001082.
27) (S)-3-Hydroxybutanoyl-CoA <=> Acetoacetyl-CoA. (S)-3-Hydroxybutanoyl-CoA + NAD+ <=> Acetoacetyl-CoA + NADH + H+ (R01975, EC 1.1.1.35). Catalysed by 3-hydroxyacyl-CoA dehydrogenase / enoyl-CoA hydratase / 3-hydroxybutyryl-CoA epimerase: IV89_001082.
28) Acetoacetyl-CoA <=> Acetyl-CoA. Reaction R00238.

[Further reactions]
  Hexadecanoic acid <=> Palmitoyl-CoA. ATP + Hexadecanoic acid + CoA <=> AMP + Palmitoyl-CoA + Diphosphate (R01280, EC 6.2.1.3). Catalysed by long-chain-fatty-acid---CoA ligase: IV89_000037.
  (S)-3-Hydroxybutanoyl-CoA <=> (R)-3-Hydroxybutanoyl-CoA (R03276, EC 5.1.2.3). Catalysed by 3-hydroxyacyl-CoA dehydrogenase / enoyl-CoA hydratase / 3-hydroxybutyryl-CoA epimerase: IV89_001082.
  Primary alcohol <=> Aldehyde. Primary alcohol + NAD+ <=> Aldehyde + NADH + H+ (R00623, EC 1.1.1.1). Catalysed by S-(hydroxymethyl)glutathione dehydrogenase / alcohol dehydrogenase: IV89_002711.
  Aldehyde <=> Fatty acid. Aldehyde + NAD+ + H2O <=> Fatty acid + NADH + H+ (R00631, EC 1.2.1.3). Catalysed by aldehyde dehydrogenase (NAD+): IV89_003371.

[Modules complete in this genome]
  beta-Oxidation, acyl-CoA synthesis (M00086)
  beta-Oxidation (M00087)
